Secondary Metabolites: Enterobacterial Common Antigen Biosynthesis (SMP0448012)

Organism: Burkholderia cepacia GG4
Category: Metabolite Pathway / Metabolic
Propagated by homology from SMP0000975

Summary:
The biosynthesis of a enterobacterial common antigen can begin with a di-trans,octa-cis-undecaprenyl phosphate interacts with a Uridine diphosphate-N-acetylglucosamine through undecaprenyl-phosphate α-N-acetylglucosaminyl transferase resulting in a N-acetyl-α-D-glucosaminyl-diphospho-ditrans,octacis-undecaprenol and a Uridine 5'-monophosphate. The N-acetyl-α-D-glucosaminyl-diphospho-ditrans,octacis-undecaprenol then reacts with an UDP-ManNAcA from the Amino sugar and nucleotide sugar metabolism pathway. This reaction is metabolized by a UDP-N-acetyl-D-mannosaminuronic acid transferase resulting in a uridine 5' diphosphate, a hydrogen ion and a Undecaprenyl N-acetyl-glucosaminyl-N-acetyl-mannosaminuronate-4-acetamido-4,6-dideoxy-D-galactose pyrophosphate. Glucose 1 phosphate can be metabolize by interacting with a hydrogen ion and a thymidine 5-triphosphate by either reacting with a dTDP-glucose pyrophosphorylase or a dTDP-glucose pyrophosphorylase 2 resulting in the release of a pyrophosphate and a dTDP-D-glucose. The latter compound is then dehydrated through an dTDP-glucose 4,6-dehydratase 2 resulting in water and dTDP-4-dehydro-6-deoxy-D-glucose. The latter compound interacts with L-glutamic acid through a dTDP-4-dehydro-6-deoxy-D-glucose transaminase resulting in the release of oxoglutaric acid and dTDP-thomosamine. The latter compound interacts with acetyl-coa through a dTDP-fucosamine acetyltransferase resulting in a Coenzyme A, a hydrogen Ion and a TDP-Fuc4NAc. Undecaprenyl N-acetyl-glucosaminyl-N-acetyl-mannosaminuronate-4-acetamido-4,6-dideoxy-D-galactose pyrophosphate then interacts with a TDP--Fuc4NAc through a 4-acetamido-4,6-dideoxy-D-galactose transferase resulting in a hydrogen ion, a dTDP and a Undecaprenyl N-acetyl-glucosaminyl-N-acetyl-mannosaminuronate-4-acetamido-4,6-dideoxy-D-galactose pyrophosphate. This compound is then transported through a protein wzxE into the periplasmic space so that it can be incorporated into the outer membrane.